Pathway: 2-Oxocarboxylic acid metabolism - Dehalobacter sp. CF
KEGG pathway dec01210
Organism: Dehalobacter sp. CF (Prokaryotes > Bacteria > Clostridia > Dehalobacter)
The steps and any description are KEGG's general ones. This genome's genes are matched to them by orthology.
Class: Pathway map

2-Oxocarboxylic acids, also called 2-oxo acids and alpha-keto acids, are the most elementary set of metabolites that includes pyruvate (2-oxopropanoate), 2-oxobutanoate, oxaloacetate (2-oxosuccinate) and 2-oxoglutarate. This diagram illustrates the architecture of chain extension and modification reaction modules for 2-oxocarboxylic acids. The chain extension module RM001 is a tricarboxylic pathway where acetyl-CoA derived carbon is used to extend the chain length by one. The chain modification modules RM002 (including RM032) and RM033, together with a reductive amination step (RC00006 or RC00036), generate basic and branched-chain amino acids, respectively. The modification module RM030 is used in the biosynthesis of glucosinolates, a class of plant secondary metabolites, for conversion to oxime followed by addition of thio-glucose moiety. Furthermore, the chain extension from 2-oxoadipate to 2-oxosuberate is followed by coenzyme B biosynthesis in methonogenic archaea.

## Valine/isoleucine biosynthesis, pyruvate => valine / 2-oxobutanoate => isoleucine (module M00019, complete in this genome)
1) Pyruvate => (S)-2-Acetolactate. (S)-2-Acetolactate + CO2 <=> 2 Pyruvate (R00226, EC 2.2.1.6). Catalysed by acetolactate synthase I/II/III large subunit: DCF50_p1566, DCF50_p905, DCF50_p963; acetolactate synthase I/III small subunit: DCF50_p904, DCF50_p962.
2) (S)-2-Acetolactate <=> 3-Hydroxy-3-methyl-2-oxobutanoic acid (R05071, EC 1.1.1.86). Catalysed by ketol-acid reductoisomerase: DCF50_p961.
3) 3-Hydroxy-3-methyl-2-oxobutanoic acid => (R)-2,3-Dihydroxy-3-methylbutanoate. (R)-2,3-Dihydroxy-3-methylbutanoate + NADP+ <=> 3-Hydroxy-3-methyl-2-oxobutanoic acid + NADPH + H+ (R04440, EC 1.1.1.86). Catalysed by ketol-acid reductoisomerase: DCF50_p961.
* Alternative to steps 2-3: (S)-2-Acetolactate => (R)-2,3-Dihydroxy-3-methylbutanoate. (R)-2,3-Dihydroxy-3-methylbutanoate + NADP+ <=> (S)-2-Acetolactate + NADPH + H+ (R04439, EC 1.1.1.86). Catalysed by ketol-acid reductoisomerase: DCF50_p961.
4) (R)-2,3-Dihydroxy-3-methylbutanoate => 3-Methyl-2-oxobutanoic acid. (R)-2,3-Dihydroxy-3-methylbutanoate <=> 3-Methyl-2-oxobutanoic acid + H2O (R04441, EC 4.2.1.9). Catalysed by dihydroxy-acid dehydratase: DCF50_p964.
5) 3-Methyl-2-oxobutanoic acid <=> L-Valine. L-Valine + 2-Oxoglutarate <=> 3-Methyl-2-oxobutanoic acid + L-Glutamate (R01214, EC 2.6.1.42). Catalysed by branched-chain amino acid aminotransferase: DCF50_p965.
6) New starting compound: 2-Oxobutanoate => (S)-2-Aceto-2-hydroxybutanoate. Pyruvate + 2-Oxobutanoate <=> (S)-2-Aceto-2-hydroxybutanoate + CO2 (R08648, EC 2.2.1.6). Catalysed by acetolactate synthase I/II/III large subunit: DCF50_p1566, DCF50_p905, DCF50_p963; acetolactate synthase I/III small subunit: DCF50_p904, DCF50_p962.
7) (S)-2-Aceto-2-hydroxybutanoate <=> (R)-3-Hydroxy-3-methyl-2-oxopentanoate (R05069, EC 1.1.1.86). Catalysed by ketol-acid reductoisomerase: DCF50_p961.
8) (R)-3-Hydroxy-3-methyl-2-oxopentanoate => (R)-2,3-Dihydroxy-3-methylpentanoate. (R)-2,3-Dihydroxy-3-methylpentanoate + NADP+ <=> (R)-3-Hydroxy-3-methyl-2-oxopentanoate + NADPH + H+ (R05068, EC 1.1.1.86). Catalysed by ketol-acid reductoisomerase: DCF50_p961.
9) (R)-2,3-Dihydroxy-3-methylpentanoate => (S)-3-Methyl-2-oxopentanoic acid. (R)-2,3-Dihydroxy-3-methylpentanoate <=> (S)-3-Methyl-2-oxopentanoic acid + H2O (R05070, EC 4.2.1.9). Catalysed by dihydroxy-acid dehydratase: DCF50_p964.
10) (S)-3-Methyl-2-oxopentanoic acid <=> L-Isoleucine. L-Isoleucine + 2-Oxoglutarate <=> (S)-3-Methyl-2-oxopentanoic acid + L-Glutamate (R02199, EC 2.6.1.42). Catalysed by branched-chain amino acid aminotransferase: DCF50_p965.

## Ornithine biosynthesis, glutamate => ornithine (module M00028, complete in this genome)
1) L-Glutamate => N-Acetyl-L-glutamate. Acetyl-CoA + L-Glutamate <=> CoA + N-Acetyl-L-glutamate (R00259, EC 2.3.1.1). Catalysed by amino-acid N-acetyltransferase: DCF50_p391; glutamate N-acetyltransferase / amino-acid N-acetyltransferase: DCF50_p1859.
2) N-Acetyl-L-glutamate => N-Acetyl-L-glutamate 5-phosphate. ATP + N-Acetyl-L-glutamate <=> ADP + N-Acetyl-L-glutamate 5-phosphate (R02649, EC 2.7.2.8). Catalysed by acetylglutamate kinase: DCF50_p1858.
3) N-Acetyl-L-glutamate 5-phosphate => N-Acetyl-L-glutamate 5-semialdehyde. N-Acetyl-L-glutamate 5-semialdehyde + Orthophosphate + NADP+ <=> N-Acetyl-L-glutamate 5-phosphate + NADPH + H+ (R03443, EC 1.2.1.38). Catalysed by N-acetyl-gamma-glutamyl-phosphate reductase: DCF50_p1860.
4) N-Acetyl-L-glutamate 5-semialdehyde => N-Acetylornithine. N-Acetylornithine + 2-Oxoglutarate <=> N-Acetyl-L-glutamate 5-semialdehyde + L-Glutamate (R02283, EC 2.6.1.11). Catalysed by acetylornithine/N-succinyldiaminopimelate aminotransferase: DCF50_p1857.
5) N-Acetylornithine => L-Ornithine. N-Acetylornithine + L-Glutamate <=> L-Ornithine + N-Acetyl-L-glutamate (R02282, EC 2.3.1.35). Catalysed by glutamate N-acetyltransferase / amino-acid N-acetyltransferase: DCF50_p1859.

## Citrate cycle, first carbon oxidation, oxaloacetate => 2-oxoglutarate (module M00010, complete in this genome)
1) Oxaloacetate + Acetyl-CoA => Citrate. Citrate + CoA <=> Acetyl-CoA + H2O + Oxaloacetate (R00351, EC 2.3.3.5). Catalysed by 2-methylcitrate synthase: DCF50_p2711, DCF50_p2808.
2) Citrate => Isocitrate. Reaction R01325 then R01900 or R01324. No gene is listed for this step.
3) Isocitrate => 2-Oxoglutarate. Isocitrate + NADP+ <=> Oxalosuccinate + NADPH + H+ (R01899, EC 1.1.1.42). Catalysed by isocitrate dehydrogenase: DCF50_p1096. Then: Oxalosuccinate <=> 2-Oxoglutarate + CO2 (R00268, EC 1.1.1.42). Catalysed by isocitrate dehydrogenase: DCF50_p1096. Alternatively: Isocitrate + NADP+ <=> 2-Oxoglutarate + CO2 + NADPH + H+ (R00267, EC 1.1.1.42). Catalysed by isocitrate dehydrogenase: DCF50_p1096.

## Leucine biosynthesis, 2-oxoisovalerate => 2-oxoisocaproate (module M00432, complete in this genome)
1) 3-Methyl-2-oxobutanoic acid + Acetyl-CoA => alpha-Isopropylmalate. alpha-Isopropylmalate + CoA <=> Acetyl-CoA + 3-Methyl-2-oxobutanoic acid + H2O (R01213, EC 2.3.3.13). Catalysed by 2-isopropylmalate synthase: DCF50_p1738, DCF50_p2008, DCF50_p2619, leuA (DCF50_p960).
2) alpha-Isopropylmalate => (2R,3S)-3-Isopropylmalate. alpha-Isopropylmalate <=> 2-Isopropylmaleate + H2O (R03968, EC 4.2.1.33). Catalysed by 3-isopropylmalate/(R)-2-methylmalate dehydratase large subunit: leuC (DCF50_p959); 3-isopropylmalate/(R)-2-methylmalate dehydratase small subunit: leuD (DCF50_p958). Then: (2R,3S)-3-Isopropylmalate <=> 2-Isopropylmaleate + H2O (R04001, EC 4.2.1.33). Catalysed by 3-isopropylmalate/(R)-2-methylmalate dehydratase large subunit: leuC; 3-isopropylmalate/(R)-2-methylmalate dehydratase small subunit: leuD.
3) (2R,3S)-3-Isopropylmalate => 4-Methyl-2-oxopentanoate. (2R,3S)-3-Isopropylmalate + NAD+ <=> (2S)-2-Isopropyl-3-oxosuccinate + NADH + H+ (R04426, EC 1.1.1.85). Catalysed by 3-isopropylmalate dehydrogenase: leuB (DCF50_p957). Then: 4-Methyl-2-oxopentanoate + CO2 <=> (2S)-2-Isopropyl-3-oxosuccinate (R01652). Non-enzymatic.

## Pyruvate oxidation, pyruvate => acetyl-CoA (module M00307, complete in this genome)
1) Pyruvate + Thiamin diphosphate => 2-(alpha-Hydroxyethyl)thiamine diphosphate. Pyruvate + Thiamin diphosphate <=> 2-(alpha-Hydroxyethyl)thiamine diphosphate + CO2 (R00014, EC 2.2.1.6). Catalysed by acetolactate synthase I/II/III large subunit: DCF50_p1566, DCF50_p905, DCF50_p963; acetolactate synthase I/III small subunit: DCF50_p904, DCF50_p962.
2) 2-(alpha-Hydroxyethyl)thiamine diphosphate + Enzyme N6-(lipoyl)lysine => [Dihydrolipoyllysine-residue acetyltransferase] S-acetyldihydrolipoyllysine + Thiamin diphosphate. Reaction R03270. No gene is listed for this step.
3) [Dihydrolipoyllysine-residue acetyltransferase] S-acetyldihydrolipoyllysine => Acetyl-CoA + Enzyme N6-(dihydrolipoyl)lysine. Reaction R02569. No gene is listed for this step.
* Alternative to steps 1-3: Pyruvate => Acetyl-CoA. Pyruvate + CoA + NAD+ <=> Acetyl-CoA + CO2 + NADH + H+ (R00209, EC 1.2.1.104). Catalysed by dihydrolipoyl dehydrogenase: DCF50_p216. Alternatively: 2 Reduced ferredoxin + Acetyl-CoA + CO2 + 2 H+ <=> 2 Oxidized ferredoxin + Pyruvate + CoA (R01196, EC 1.2.7.1, 1.2.7.11). Catalysed by 2-oxoglutarate/2-oxoacid ferredoxin oxidoreductase subunit alpha: DCF50_p980; 2-oxoglutarate/2-oxoacid ferredoxin oxidoreductase subunit beta: DCF50_p979; pyruvate-ferredoxin/flavodoxin oxidoreductase: DCF50_p269, DCF50_p2740. Alternatively: Pyruvate + CoA + Oxidized flavodoxin <=> Acetyl-CoA + CO2 + Reduced flavodoxin (R10866, EC 1.2.8.1). Catalysed by pyruvate-ferredoxin/flavodoxin oxidoreductase: DCF50_p269, DCF50_p2740.
4) Enzyme N6-(dihydrolipoyl)lysine => Enzyme N6-(lipoyl)lysine. Enzyme N6-(dihydrolipoyl)lysine + NAD+ <=> Enzyme N6-(lipoyl)lysine + NADH + H+ (R07618, EC 1.8.1.4). Catalysed by dihydrolipoyl dehydrogenase: DCF50_p216.

## Isoleucine biosynthesis, pyruvate => 2-oxobutanoate (module M00535, partly present)
1) Pyruvate => (R)-2-Methylmalate. Reaction R07399. No gene is listed for this step.
2) (R)-2-Methylmalate => 2-Methylmaleate. (R)-2-Methylmalate <=> 2-Methylmaleate + H2O (R03896, EC 4.2.1.35). Catalysed by 3-isopropylmalate/(R)-2-methylmalate dehydratase large subunit: leuC; 3-isopropylmalate/(R)-2-methylmalate dehydratase small subunit: leuD.
3) 2-Methylmaleate => D-erythro-3-Methylmalate. 2-Methylmaleate + H2O <=> D-erythro-3-Methylmalate (R03898, EC 4.2.1.35). Catalysed by 3-isopropylmalate/(R)-2-methylmalate dehydratase large subunit: leuC; 3-isopropylmalate/(R)-2-methylmalate dehydratase small subunit: leuD.
4) D-erythro-3-Methylmalate => 2-Oxobutanoate. 2-Oxobutanoate + CO2 + NADH + H+ <=> D-erythro-3-Methylmalate + NAD+ (R00994, EC 1.1.1.85). Catalysed by 3-isopropylmalate dehydrogenase: leuB.

## Further reactions
* L-Aspartate => 4-Phospho-L-aspartate. ATP + L-Aspartate <=> ADP + 4-Phospho-L-aspartate (R00480, EC 2.7.2.4). Catalysed by aspartate kinase: DCF50_p2063.
* 4-Phospho-L-aspartate => L-Aspartate 4-semialdehyde. L-Aspartate 4-semialdehyde + Orthophosphate + NADP+ <=> 4-Phospho-L-aspartate + NADPH + H+ (R02291, EC 1.2.1.11). Catalysed by aspartate-semialdehyde dehydrogenase: DCF50_p2064.
* Links 2-Oxoglutarate + L-Phenylalanine and L-Glutamate + Phenylpyruvate. L-Phenylalanine + 2-Oxoglutarate <=> Phenylpyruvate + L-Glutamate (R00694, EC 2.6.1.1). Catalysed by aspartate aminotransferase: DCF50_p1853; aspartate aminotransferase: DCF50_p2764.
* Links 2-Oxoglutarate + L-Tyrosine and L-Glutamate + 3-(4-Hydroxyphenyl)pyruvate. L-Tyrosine + 2-Oxoglutarate <=> 3-(4-Hydroxyphenyl)pyruvate + L-Glutamate (R00734, EC 2.6.1.1). Catalysed by aspartate aminotransferase: DCF50_p1853; aspartate aminotransferase: DCF50_p2764.
* 2-Oxoglutarate => Succinyl-CoA. 2 Reduced ferredoxin + Succinyl-CoA + CO2 + 2 H+ <=> 2 Oxidized ferredoxin + 2-Oxoglutarate + CoA (R01197, EC 1.2.7.11, 1.2.7.3). Catalysed by 2-oxoglutarate/2-oxoacid ferredoxin oxidoreductase subunit alpha: DCF50_p980; 2-oxoglutarate/2-oxoacid ferredoxin oxidoreductase subunit beta: DCF50_p979; 2-oxoglutarate ferredoxin oxidoreductase subunit delta: DCF50_p981; 2-oxoglutarate ferredoxin oxidoreductase subunit gamma: DCF50_p978.
* 2-Oxoglutarate => Succinyl-CoA. 2-Oxoglutarate + CoA + NAD+ <=> Succinyl-CoA + CO2 + NADH + H+ (R08549, EC 1.2.1.105). Catalysed by dihydrolipoyl dehydrogenase: DCF50_p216.
* 2-Oxoadipate => Glutaryl-CoA. 2-Oxoadipate + CoA + NAD+ <=> Glutaryl-CoA + CO2 + NADH + H+ (R01933, EC 1.2.1.-). Catalysed by dihydrolipoyl dehydrogenase: DCF50_p216.
* 2-Oxoadipate <=> L-2-Aminoadipate. L-2-Aminoadipate + 2-Oxoglutarate <=> 2-Oxoadipate + L-Glutamate (R01939, EC 2.6.1.39). Catalysed by 2-aminoadipate transaminase: DCF50_p772.
* 3-Methyl-2-oxobutanoic acid => 2-Methylpropanoyl-CoA. 3-Methyl-2-oxobutanoic acid + CoA + NAD+ <=> 2-Methylpropanoyl-CoA + CO2 + NADH + H+ (R01210, EC 1.2.1.25). Catalysed by dihydrolipoyl dehydrogenase: DCF50_p216.
* 2-Oxobutanoate <=> (S)-2-Aminobutanoate. (S)-2-Aminobutanoate + 2-Oxoglutarate <=> 2-Oxobutanoate + L-Glutamate (R10991, EC 2.6.1.42). Catalysed by branched-chain amino acid aminotransferase: DCF50_p965.
* (S)-3-Methyl-2-oxopentanoic acid => (S)-2-Methylbutanoyl-CoA. (S)-3-Methyl-2-oxopentanoic acid + CoA + NAD+ <=> (S)-2-Methylbutanoyl-CoA + CO2 + NADH + H+ (R03171, EC 1.2.1.25). Catalysed by dihydrolipoyl dehydrogenase: DCF50_p216.
* Oxaloacetate <=> L-Aspartate. L-Aspartate + 2-Oxoglutarate <=> Oxaloacetate + L-Glutamate (R00355, EC 2.6.1.1). Catalysed by aspartate aminotransferase: DCF50_p1853; aspartate aminotransferase: DCF50_p2764.
* alpha-Isopropylmalate => (2R,3S)-3-Isopropylmalate. (2R,3S)-3-Isopropylmalate <=> alpha-Isopropylmalate (R10170, EC 4.2.1.33). Catalysed by 3-isopropylmalate/(R)-2-methylmalate dehydratase large subunit: leuC; 3-isopropylmalate/(R)-2-methylmalate dehydratase small subunit: leuD.
* (2R,3S)-3-Isopropylmalate => 4-Methyl-2-oxopentanoate. (2R,3S)-3-Isopropylmalate + NAD+ <=> 4-Methyl-2-oxopentanoate + CO2 + NADH + H+ (R10052, EC 1.1.1.85). Catalysed by 3-isopropylmalate dehydrogenase: leuB.
* 4-Methyl-2-oxopentanoate <=> L-Leucine. L-Leucine + 2-Oxoglutarate <=> 4-Methyl-2-oxopentanoate + L-Glutamate (R01090, EC 2.6.1.42). Catalysed by branched-chain amino acid aminotransferase: DCF50_p965.
* 4-Methyl-2-oxopentanoate => 3-Methylbutanoyl-CoA. 4-Methyl-2-oxopentanoate + CoA + NAD+ <=> 3-Methylbutanoyl-CoA + CO2 + NADH + H+ (R01651, EC 1.2.1.25). Catalysed by dihydrolipoyl dehydrogenase: DCF50_p216.
* L-Alanine <=> Pyruvate. L-Alanine + Glyoxylate <=> Pyruvate + Glycine (R00369, EC 2.6.1.-). Catalysed by 2-aminoadipate transaminase: DCF50_p772.
* 2-(2'-Methylthio)ethylmalic acid <=> 3-(2'-Methylthio)ethylmalic acid (R08620, EC 4.2.1.170). Catalysed by 3-isopropylmalate/(R)-2-methylmalate dehydratase large subunit: leuC.
* Links 2-Oxo-5-methylthiopentanoic acid and Homomethionine. 2-Oxo-5-methylthiopentanoic acid + L-Amino acid <=> Homomethionine + 2-Oxo acid (R08622, EC 2.6.1.-). Catalysed by branched-chain amino acid aminotransferase: DCF50_p965.
* 2-(3'-Methylthio)propylmalic acid <=> 3-(3'-Methylthio)propylmalic acid (R08624, EC 4.2.1.170). Catalysed by 3-isopropylmalate/(R)-2-methylmalate dehydratase large subunit: leuC.
* Links 2-Oxo-6-methylthiohexanoic acid and Dihomomethionine. 2-Oxo-6-methylthiohexanoic acid + L-Amino acid <=> Dihomomethionine + 2-Oxo acid (R08626, EC 2.6.1.-). Catalysed by branched-chain amino acid aminotransferase: DCF50_p965.
* 2-(4'-Methylthio)butylmalic acid <=> 3-(4'-Methylthio)butylmalic acid (R08628, EC 4.2.1.170). Catalysed by 3-isopropylmalate/(R)-2-methylmalate dehydratase large subunit: leuC.
* 2-(5'-Methylthio)pentylmalic acid <=> 3-(5'-Methylthio)pentylmalic acid (R08634, EC 4.2.1.170). Catalysed by 3-isopropylmalate/(R)-2-methylmalate dehydratase large subunit: leuC.
* 2-(6'-Methylthio)hexylmalic acid <=> 3-(6'-Methylthio)hexylmalic acid (R08641, EC 4.2.1.170). Catalysed by 3-isopropylmalate/(R)-2-methylmalate dehydratase large subunit: leuC.
* 2-(7'-Methylthio)heptylmalic acid <=> 3-(7'-Methylthio)heptylmalic acid (R08645, EC 4.2.1.170). Catalysed by 3-isopropylmalate/(R)-2-methylmalate dehydratase large subunit: leuC.

## Modules complete in this genome
* Valine/isoleucine biosynthesis, pyruvate => valine / 2-oxobutanoate => isoleucine (M00019)
* Ornithine biosynthesis, glutamate => ornithine (M00028)
* Citrate cycle, first carbon oxidation, oxaloacetate => 2-oxoglutarate (M00010)
* Leucine biosynthesis, 2-oxoisovalerate => 2-oxoisocaproate (M00432)
* Pyruvate oxidation, pyruvate => acetyl-CoA (M00307)
